Transport reactions in Homo sapiens (part 10 of 19)
Subsystem of blankName (kaist-sbml/BtaSBML2964), a genome-scale metabolic model of Homo sapiens. It holds 4054 reactions and 571 genes.

1671. MAR07579
   PA6 [Golgi apparatus] -> PA6 [extracellular]

1672. MAR07581
   PA6 [extracellular] -> PA6 [lysosome]

1673. MAR07583
   n2m2nmasn [Golgi apparatus] <-> n2m2nmasn [extracellular]

1674. MAR07584
   n2m2nmasn [extracellular] -> n2m2nmasn [lysosome]

1675. MAR07608
   2-acetyl-1-alkyl-sn-glycero-3-phosphocholine [cytosol] <-> 2-acetyl-1-alkyl-sn-glycero-3-phosphocholine [extracellular]

1676. MAR07609
   1-organyl-2-lyso-sn-glycero-3-phosphocholine [cytosol] <-> 1-organyl-2-lyso-sn-glycero-3-phosphocholine [extracellular]

1677. MAR07634
   3 5-hydroxy-L-tryptophan [cytosol] + 2 ATP [cytosol] + 2 H2O [cytosol] -> 3 5-hydroxy-L-tryptophan [extracellular] + 2 ADP [cytosol] + 2 H+ [cytosol] + 2 Pi [cytosol]
   Genes: SLC18A1 or SLC18A2

1678. MAR07635
   3 adrenaline [cytosol] + 2 ATP [cytosol] + 2 H2O [cytosol] -> 2 ADP [cytosol] + 3 adrenaline [extracellular] + 2 H+ [cytosol] + 2 Pi [cytosol]
   Genes: SLC18A1 or SLC18A2

1679. MAR09192
   adrenaline [cytosol] <-> adrenaline [extracellular]
   Genes: SLC22A2 or SLC22A1 or SLC29A4

1680. MAR07660
   apoC-lys [cytosol] <-> apoC-lys [extracellular]

1681. MAR07679
   1-methylnicotinamide [cytosol] + ATP [cytosol] + H2O [cytosol] -> 1-methylnicotinamide [extracellular] + ADP [cytosol] + H+ [cytosol] + Pi [cytosol]

1682. MAR09618
   1-methylnicotinamide [cytosol] <-> 1-methylnicotinamide [extracellular]
   Genes: SLC22A2 or SLC22A1

1683. MAR07680
   cys-gly [extracellular] + 2 H+ [extracellular] -> cys-gly [cytosol] + 2 H+ [cytosol]
   Genes: SLC15A1 or SLC15A2 [LOC516421]

1684. MAR07690
   PNP [cytosol] <-> PNP [extracellular]

1685. MAR07691
   ATP [cytosol] + cAMP [cytosol] + H2O [cytosol] -> ADP [cytosol] + cAMP [extracellular] + H+ [cytosol] + Pi [cytosol]
   Genes: ABCC11 or ABCC5 or ABCC4 [LOC515333]

1686. MAR07692
   ATP [cytosol] + cGMP [cytosol] + H2O [cytosol] -> ADP [cytosol] + cGMP [extracellular] + H+ [cytosol] + Pi [cytosol]
   Genes: ABCC11 or ABCC5 or ABCC4 [LOC515333]

1687. MAR07735
   heme [cytosol] <-> heme [extracellular]
   Genes: SLC46A1
   Evidence: PMID 17129779

1688. MAR07774
   NAD+ [cytosol] -> NAD+ [extracellular]

1689. MAR07781
   ADP [cytosol] -> ADP [extracellular]

1690. MAR07787
   CTP [cytosol] -> CTP [extracellular]

1691. MAR07798
   CO [cytosol] <-> CO [extracellular]

1692. MAR07896
   ethanolamine [cytosol] <-> ethanolamine [extracellular]

1693. MAR07898
   ITP [cytosol] <-> ITP [extracellular]

1694. MAR07900
   dITP [cytosol] <-> dITP [extracellular]

1695. MAR07901
   hemoglobin [cytosol] <-> hemoglobin [extracellular]
   Evidence: PMID 12883891, 12856180, 11023036, 1554704, 18021224, 4553030, 793184, 8725559, 8781017, 12739169

1696. MAR07904
   Na+ [extracellular] + selenate [extracellular] -> Na+ [cytosol] + selenate [cytosol]
   Genes: SLC13A1

1697. MAR07905
   ADP-ribose [cytosol] <-> ADP-ribose [extracellular]
   Genes: CD38 [LOC101907622]

1698. MAR07906
   dihydroneopterin [cytosol] <-> dihydroneopterin [extracellular]

1699. MAR07961
   6beta-hydroxytestosterone [cytosol] <-> 6beta-hydroxytestosterone [extracellular]

1700. MAR07964
   ATP [cytosol] + estrone-glucuronide [cytosol] + H2O [cytosol] -> ADP [cytosol] + estrone-glucuronide [extracellular] + H+ [cytosol] + Pi [cytosol]
   Genes: ABCC3

1701. MAR07967
   androsterone-glucuronide [cytosol] + ATP [cytosol] + H2O [cytosol] -> ADP [cytosol] + androsterone-glucuronide [extracellular] + H+ [cytosol] + Pi [cytosol]
   Genes: ABCC1

1702. MAR07975
   5alpha-dihydrotestosterone-sulfate [cytosol] <-> 5alpha-dihydrotestosterone-sulfate [extracellular]

1703. MAR07979
   testosterone sulfate [cytosol] <-> testosterone sulfate [extracellular]

1704. MAR07982
   ATP [cytosol] + etiocholan-3alpha-ol-17-one 3-glucuronide [cytosol] + H2O [cytosol] -> ADP [cytosol] + etiocholan-3alpha-ol-17-one 3-glucuronide [extracellular] + H+ [cytosol] + Pi [cytosol]
   Genes: ABCC1

1705. MAR07986
   16-glucuronide-estriol [cytosol] + ATP [cytosol] + H2O [cytosol] -> 16-glucuronide-estriol [extracellular] + ADP [cytosol] + H+ [cytosol] + Pi [cytosol]
   Genes: ABCC1

1706. MAR07990
   5alpha-dihydrotestosterone-glucuronide [cytosol] + ATP [cytosol] + H2O [cytosol] -> 5alpha-dihydrotestosterone-glucuronide [extracellular] + ADP [cytosol] + H+ [cytosol] + Pi [cytosol]
   Genes: ABCC1

1707. MAR07994
   vitamin D2 [cytosol] <-> vitamin D2 [extracellular]

1708. MAR07997
   25-hydroxyvitamin D2 [cytosol] <-> 25-hydroxyvitamin D2 [extracellular]

1709. MAR08010
   calcidiol [cytosol] <-> calcidiol [extracellular]

1710. MAR08023
   [protein]-L-lysine [cytosol] <-> [protein]-L-lysine [extracellular]

1711. Peptide (Lysine) Nuclear Transport via Diffusion, EC 3.1.4.17
   [protein]-L-lysine [extracellular] <-> [protein]-L-lysine [nucleus]

1712. MAR08024
   [protein]-L-lysine [cytosol] <-> [protein]-L-lysine [nucleus]

1713. MAR08031
   debrisoquin [cytosol] <-> debrisoquin [extracellular]
   Genes: SLC22A2

1714. MAR08033
   4-hydroxy-debrisoquine [cytosol] <-> 4-hydroxy-debrisoquine [extracellular]

1715. MAR08035
   4-nitrocatechol [cytosol] <-> 4-nitrocatechol [extracellular]

1716. MAR08039
   coumarin [cytosol] <-> coumarin [extracellular]

1717. MAR08041
   umbelliferone [cytosol] <-> umbelliferone [extracellular]

1718. MAR08042
   antipyrine [cytosol] <-> antipyrine [extracellular]

1719. MAR08044
   edaravone [cytosol] <-> edaravone [extracellular]

1720. MAR08045
   omeprazole [cytosol] <-> omeprazole [extracellular]

1721. MAR08047
   5-hydroxy-omeprazole [cytosol] <-> 5-hydroxy-omeprazole [extracellular]

1722. MAR08048
   paclitaxel [cytosol] <-> paclitaxel [extracellular]

1723. MAR08050
   6-hydroxypaclitaxel [cytosol] <-> 6-hydroxypaclitaxel [extracellular]

1724. MAR08051
   tolbutamide [cytosol] <-> tolbutamide [extracellular]

1725. MAR08053
   4-hydroxy-tolbutamide [cytosol] <-> 4-hydroxy-tolbutamide [extracellular]

1726. MAR08054
   nifedipine [cytosol] <-> nifedipine [extracellular]

1727. MAR08056
   hydroxy-nifedipine [cytosol] <-> hydroxy-nifedipine [extracellular]

1728. MAR08057
   ebastine [cytosol] <-> ebastine [extracellular]

1729. MAR08061
   hydroxylated-ebastine [cytosol] <-> hydroxylated-ebastine [extracellular]

1730. MAR08073
   deoxyribose [cytosol] <-> deoxyribose [extracellular]

1731. MAR08079
   2-methylcitrate [cytosol] <-> 2-methylcitrate [extracellular]

1732. MAR08080
   3,4-dihydroxyphenylethyleneglycol [cytosol] <-> 3,4-dihydroxyphenylethyleneglycol [extracellular]

1733. MAR08095
   norepinephrine sulfate [cytosol] -> norepinephrine sulfate [extracellular]

1734. MAR08101
   4-nitrophenyl-sulfate [cytosol] <-> 4-nitrophenyl-sulfate [extracellular]

1735. MAR08103
   4-pyridoxate [cytosol] + ATP [cytosol] + H2O [cytosol] -> 4-pyridoxate [extracellular] + ADP [cytosol] + H+ [cytosol] + Pi [cytosol]

1736. MAR08104
   5-alpha-dihydrotestosterone [cytosol] <-> 5-alpha-dihydrotestosterone [extracellular]

1737. MAR08154
   gal-glcnac-gal-globoside [cytosol] <-> gal-glcnac-gal-globoside [extracellular]

1738. MAR08158
   sialyl(1,3)-sialyl(2,6)-galactosylgloboside [cytosol] <-> sialyl(1,3)-sialyl(2,6)-galactosylgloboside [extracellular]

1739. MAR08161
   sialyl(2,3)-sialyl(2,6)-galactosylgloboside [cytosol] <-> sialyl(2,3)-sialyl(2,6)-galactosylgloboside [extracellular]

1740. MAR08164
   disialylgalactosylgloboside [cytosol] <-> disialylgalactosylgloboside [extracellular]

1741. MAR08214
   digalactosylceramidesulfate [cytosol] <-> digalactosylceramidesulfate [extracellular]

1742. MAR08223
   fucosyl-galactosylgloboside [cytosol] <-> fucosyl-galactosylgloboside [extracellular]

1743. MAR08225
   acetyl-CoA [cytosol] <-> acetyl-CoA [Golgi apparatus]
   Genes: SLC33A1

1744. MAR08229
   9-O-acetylated-GD3 [cytosol] <-> 9-O-acetylated-GD3 [extracellular]

1745. MAR08231
   9-O-acetylated-GT3 [cytosol] <-> 9-O-acetylated-GT3 [extracellular]

1746. MAR08240
   sphinganine-1-phosphate [cytosol] <-> sphinganine-1-phosphate [extracellular]

1747. MAR08247
   sphingosylphosphorylcholine [cytosol] <-> sphingosylphosphorylcholine [extracellular]

1748. MAR08253
   galgalgalthcrm heparan sulfate [cytosol] <-> galgalgalthcrm heparan sulfate [extracellular]

1749. MAR08266
   fucacgalfucgalacglcgalgluside heparan sulfate [cytosol] <-> fucacgalfucgalacglcgalgluside heparan sulfate [extracellular]

1750. MAR08270
   fucgalfucgalacglcgalgluside heparan sulfate [cytosol] <-> fucgalfucgalacglcgalgluside heparan sulfate [extracellular]

1751. MAR08273
   glycolipid [cytosol] <-> glycolipid [extracellular]

1752. MAR08283
   galfuc12gal14acglcgalgluside heparan sulfate [cytosol] <-> galfuc12gal14acglcgalgluside heparan sulfate [extracellular]

1753. MAR08290
   type III A glycolipid [cytosol] <-> type III A glycolipid [extracellular]

1754. MAR08297
   type IIIAb [cytosol] <-> type IIIAb [extracellular]

1755. MAR08300
   galfucgalacglcgal14acglcgalgluside heparan sulfate [cytosol] <-> galfucgalacglcgal14acglcgalgluside heparan sulfate [extracellular]

1756. MAR08304
   galgalfucfucgalacglcgalacglcgal14acglcgalgluside heparan sulfate [cytosol] <-> galgalfucfucgalacglcgalacglcgal14acglcgalgluside heparan sulfate [extracellular]

1757. MAR08311
   fucfucfucgalacglc13galacglcgal14acglcgalgluside heparan sulfate [cytosol] <-> fucfucfucgalacglc13galacglcgal14acglcgalgluside heparan sulfate [extracellular]

1758. MAR08313
   fucfuc132galacglcgal14acglcgalgluside heparan sulfate [cytosol] <-> fucfuc132galacglcgal14acglcgalgluside heparan sulfate [extracellular]

1759. MAR08315
   fucfucfucgalacglcgal14acglcgalgluside heparan sulfate [cytosol] <-> fucfucfucgalacglcgal14acglcgalgluside heparan sulfate [extracellular]

1760. MAR08321
   IV3Neu5Ac,III4Fuc-Lc4Cer [cytosol] <-> IV3Neu5Ac,III4Fuc-Lc4Cer [extracellular]

1761. MAR08324
   lacto-N-fucopentaosyl-III-ceramide [cytosol] <-> lacto-N-fucopentaosyl-III-ceramide [extracellular]

1762. MAR08329
   3,8-LD1 [cytosol] <-> 3,8-LD1 [extracellular]

1763. MAR08336
   III3Fuc-nLc6Cer [cytosol] <-> III3Fuc-nLc6Cer [extracellular]

1764. MAR08339
   VI3NeuAc-nLc6Cer [cytosol] <-> VI3NeuAc-nLc6Cer [extracellular]

1765. MAR08340
   L-arabinose [cytosol] <-> L-arabinose [extracellular]

1766. MAR08343
   L-arabitol [cytosol] -> L-arabitol [extracellular]

1767. MAR08374
   chitin-component [cytosol] <-> chitin-component [extracellular]

1768. MAR08408
   H2O2 [cytosol] <-> H2O2 [extracellular]

1769. MAR08420
   2,6-dimethylheptanoyl-carnitine [cytosol] <-> 2,6-dimethylheptanoyl-carnitine [extracellular]

1770. MAR08520
   1-alkyl-2-lysoglycerol-3-phosphocholine [cytosol] <-> 1-alkyl-2-lysoglycerol-3-phosphocholine [extracellular]

1771. MAR08536
   tyramine-O-sulfate [cytosol] -> tyramine-O-sulfate [extracellular]

1772. MAR08567
   maltodecaose [cytosol] <-> maltodecaose [extracellular]

1773. MAR08586
   maltose [cytosol] <-> maltose [extracellular]
   Genes: SLC2A3

1774. MAR08593
   androsterone [cytosol] <-> androsterone [extracellular]

1775. MAR08595
   limonene [cytosol] <-> limonene [extracellular]

1776. MAR08597
   (-)-trans-carveol [cytosol] <-> (-)-trans-carveol [extracellular]

1777. MAR08599
   perillyl alcohol [cytosol] <-> perillyl alcohol [extracellular]

1778. MAR08600
   (+)-alpha-pinene [cytosol] <-> (+)-alpha-pinene [extracellular]

1779. MAR08602
   alpha-pinene-oxide [cytosol] <-> alpha-pinene-oxide [extracellular]

1780. MAR08612
   aquacob(III)alamin [extracellular] -> aquacob(III)alamin [cytosol]

1781. MAR08636
   cytosine [cytosol] <-> cytosine [extracellular]
   Genes: SLC29A2

1782. MAR08678
   cortisol [cytosol] <-> cortisol [extracellular]

1783. MAR08679
   corticosterone [cytosol] <-> corticosterone [extracellular]

1784. MAR08686
   3-mercaptolactate-cysteine-disulfide [cytosol] -> 3-mercaptolactate-cysteine-disulfide [extracellular]

1785. MAR08696
   beta-carotene [cytosol] <-> beta-carotene [extracellular]

1786. MAR08723
   dopamine-3-O-sulfate [cytosol] -> dopamine-3-O-sulfate [extracellular]

1787. MAR08732
   3 Na+ [extracellular] + selenate [extracellular] -> 3 Na+ [cytosol] + selenate [cytosol]
   Genes: SLC13A1

1788. MAR08760
   D-tagatose [extracellular] -> D-tagatose [cytosol]

1789. MAR08797
   phenylacetylglutamine [cytosol] <-> phenylacetylglutamine [extracellular]

1790. MAR08846
   dehydroascorbic acid [cytosol] <-> dehydroascorbic acid [extracellular]
   Genes: SLC2A3 or SLC2A1 or SLC2A4

1791. MAR08849
   3,5,3-triiodothyronine-4-sulfate [cytosol] -> 3,5,3-triiodothyronine-4-sulfate [extracellular]

1792. MAR08850
   ATP [cytosol] + H2O [cytosol] + testosterone glucuronide [cytosol] -> ADP [cytosol] + H+ [cytosol] + Pi [cytosol] + testosterone glucuronide [extracellular]
   Genes: ABCC1

1793. MAR08852
   testosterone [cytosol] <-> testosterone [extracellular]

1794. MAR08853
   3 Na+ [extracellular] + thiosulfate [extracellular] -> 3 Na+ [cytosol] + thiosulfate [cytosol]
   Genes: SLC13A1

1795. MAR08854
   thromboxane A2 [cytosol] <-> thromboxane A2 [extracellular]

1796. MAR08863
   12-hydroxydodecanoic acid [cytosol] <-> 12-hydroxydodecanoic acid [extracellular]

1797. MAR08864
   14-hydroxytetradecanoic acid [cytosol] <-> 14-hydroxytetradecanoic acid [extracellular]

1798. MAR08865
   16-hydroxyhexadecanoic acid [cytosol] <-> 16-hydroxyhexadecanoic acid [extracellular]

1799. MAR08866
   19-hydroxytestosterone [cytosol] <-> 19-hydroxytestosterone [extracellular]

1800. MAR08869
   aflatoxin B1-exo-8,9-epoxide [cytosol] <-> aflatoxin B1-exo-8,9-epoxide [extracellular]

1801. MAR08870
   estradiol-17beta [cytosol] <-> estradiol-17beta [extracellular]

1802. MAR08873
   IV3NeuAc,III3Fuc-nLc4Cer [cytosol] <-> IV3NeuAc,III3Fuc-nLc4Cer [extracellular]

1803. MAR08878
   globoside [cytosol] <-> globoside [extracellular]

1804. MAR08881
   GD1beta [cytosol] <-> GD1beta [extracellular]

1805. MAR08883
   GD1c [cytosol] <-> GD1c [extracellular]

1806. MAR08892, EC 3.6.3.10
   ATP [cytosol] + H2O [cytosol] + K+ [extracellular] -> ADP [cytosol] + H+ [cytosol] + K+ [cytosol] + Pi [cytosol]
   Genes: ATP4B and (ATP4A or ATP12A)

1807. MAR08893
   glycerate [cytosol] -> glycerate [extracellular]

1808. MAR08896
   GP1calpha [cytosol] <-> GP1calpha [extracellular]

1809. MAR08898
   GP1c [cytosol] <-> GP1c [extracellular]

1810. MAR08899
   GQ1balpha [cytosol] <-> GQ1balpha [extracellular]

1811. MAR08901
   GQ1b [cytosol] <-> GQ1b [extracellular]

1812. MAR08903
   GT1a [cytosol] <-> GT1a [extracellular]

1813. MAR08905
   4-hydroxy-17beta-estradiol [cytosol] <-> 4-hydroxy-17beta-estradiol [extracellular]

1814. MAR08907
   4-hydroxyphenylacetate [cytosol] <-> 4-hydroxyphenylacetate [extracellular]

1815. MAR08913
   lactose [Golgi apparatus] -> lactose [cytosol]

1816. MAR08763
   lactose [cytosol] <-> lactose [lysosome]

1817. MAR08925
   Na+ [extracellular] + NH3 [cytosol] -> Na+ [cytosol] + NH3 [extracellular]
   Genes: (SLC9A3 and SLC9A1) or SLC9A2

1818. MAR08927
   (1R,2S)-naphthalene 1,2-oxide [cytosol] <-> (1R,2S)-naphthalene 1,2-oxide [extracellular]

1819. MAR08931
   progesterone [cytosol] <-> progesterone [extracellular]

1820. MAR09173
   XTP [cytosol] <-> XTP [extracellular]

1821. MAR09175
   itaconate [cytosol] <-> itaconate [extracellular]

1822. MAR09176
   estriol [cytosol] <-> estriol [extracellular]

1823. MAR09182
   D-arginine [cytosol] <-> D-arginine [extracellular]

1824. MAR09183
   ADP-glucose [cytosol] <-> ADP-glucose [extracellular]

1825. MAR09184
   ADP-mannose [cytosol] <-> ADP-mannose [extracellular]

1826. MAR09185
   D-ribulose [cytosol] <-> D-ribulose [extracellular]

1827. MAR09187
   glucose-1,6-bisphosphate [cytosol] <-> glucose-1,6-bisphosphate [extracellular]

1828. MAR09188
   hyodeoxycholate [cytosol] <-> hyodeoxycholate [extracellular]

1829. MAR09189
   glycodeoxycholate [cytosol] <-> glycodeoxycholate [extracellular]

1830. MAR09193
   agmatine [cytosol] <-> agmatine [extracellular]
   Genes: SLC22A2

1831. MAR09196
   Fe3+ [extracellular] -> Fe3+ [cytosol]
   Genes: SLC40A1 or HEPH

1832. MAR09608
   lipoic acid [extracellular] + 2 Na+ [extracellular] -> lipoic acid [cytosol] + 2 Na+ [cytosol]
   Genes: SLC5A6

1833. MAR09610
   Na+ [extracellular] + succinate [extracellular] -> Na+ [cytosol] + succinate [cytosol]
   Genes: SLC13A2

1834. MAR09636
   L-iduronic acid [cytosol] -> L-iduronic acid [extracellular]

1835. MAR09637
   5-deoxyadenosine [cytosol] <-> 5-deoxyadenosine [extracellular]

1836. MAR09638
   4-aminobutanal [cytosol] <-> 4-aminobutanal [extracellular]

1837. MAR09639
   alloxan [cytosol] <-> alloxan [extracellular]

1838. MAR09641
   sphingosine [cytosol] <-> sphingosine [extracellular]

1839. MAR09642
   ADP-ribose-2-phosphate [cytosol] <-> ADP-ribose-2-phosphate [extracellular]

1840. MAR09643
   G00040 [cytosol] <-> G00040 [extracellular]

1841. MAR09644
   G00079 [cytosol] <-> G00079 [extracellular]

1842. MAR09645
   G00082 [cytosol] <-> G00082 [extracellular]

1843. MAR09647
   V3(NeuAc)2-Gb5Cer [cytosol] <-> V3(NeuAc)2-Gb5Cer [extracellular]

1844. MAR09651
   G00086 [cytosol] <-> G00086 [extracellular]

1845. MAR09652
   homovanillate [cytosol] -> homovanillate [extracellular]

1846. MAR09656
   4-hydroxyretinoic acid [cytosol] <-> 4-hydroxyretinoic acid [extracellular]

1847. MAR09657
   3-deoxy-D-glycero-D-galacto-2-nonulosonic acid [cytosol] <-> 3-deoxy-D-glycero-D-galacto-2-nonulosonic acid [extracellular]

1848. MAR09659
   eumelanin [cytosol] <-> eumelanin [extracellular]

1849. MAR09720
   dolichol [cytosol] -> dolichol [extracellular]

1850. MAR09728
   glycogen [cytosol] <-> glycogen [extracellular]

1851. MAR04312
   D-glucitol [cytosol] <-> D-glucitol [extracellular]
   Genes: COPE and COPB2 and COPB1 and COPA and COPG1 and ARCN1

1852. MAR08430
   creatine-phosphate [mitochondria] -> creatine-phosphate [cytosol]

1853. Transport of Creatine Phosphate, Extracellular (Assumed Diffusion)
   creatine-phosphate [cytosol] <-> creatine-phosphate [extracellular]

1854. MAR08070
   (S)-3-sulfolactate [mitochondria] -> (S)-3-sulfolactate [cytosol]

1855. MAR08071
   (S)-3-sulfolactate [cytosol] -> (S)-3-sulfolactate [extracellular]

1856. MAR09015
   SAM [cytosol] -> SAM [mitochondria]
   Genes: SLC25A26
   Evidence: PMID 14674884

1857. MAR09019
   CDP [cytosol] -> CDP [mitochondria]

1858. MAR09020
   FAD [cytosol] -> FAD [mitochondria]
   Genes: SLC25A32
   Evidence: PMID 32166001

1859. MAR00166
   pentanoyl-CoA [cytosol] <-> pentanoyl-CoA [mitochondria]

1860. MAR00172
   heptanoyl-CoA [cytosol] <-> heptanoyl-CoA [mitochondria]

1861. MAR00175
   octanoyl-CoA [cytosol] <-> octanoyl-CoA [mitochondria]

1862. MAR00178
   nonanoyl-CoA [cytosol] <-> nonanoyl-CoA [mitochondria]

1863. MAR00182
   decanoyl-CoA [cytosol] <-> decanoyl-CoA [mitochondria]

1864. MAR00185
   undecanoyl-CoA [cytosol] <-> undecanoyl-CoA [mitochondria]

1865. MAR00578
   acyl-CoA pool [cytosol] -> acyl-CoA pool [mitochondria]
   Evidence: PMID 1550861

1866. MAR00587
   CL pool [cytosol] <-> CL pool [mitochondria]

1867. MAR00962
   5(S)-HPETE [cytosol] <-> 5(S)-HPETE [mitochondria]

1868. MAR01145
   5-oxo-6-trans-LTB4 [cytosol] <-> 5-oxo-6-trans-LTB4 [mitochondria]

1869. MAR01173
   3-oxo-10(R)-hydroxy-octadeca-(6E,8E,12Z)-trienoate [cytosol] <-> 3-oxo-10(R)-hydroxy-octadeca-(6E,8E,12Z)-trienoate [mitochondria]

1870. MAR01187
   5-oxo-(6E)-12-epi-LTB4 [cytosol] <-> 5-oxo-(6E)-12-epi-LTB4 [mitochondria]

1871. MAR01215
   3-oxo-10(S)-hydroxy-octadeca-(6E,8E,12Z)-trienoate [cytosol] <-> 3-oxo-10(S)-hydroxy-octadeca-(6E,8E,12Z)-trienoate [mitochondria]

1872. MAR01243
   20-COOH-10,11-dihydro-LTB4 [cytosol] <-> 20-COOH-10,11-dihydro-LTB4 [mitochondria]

1873. MAR01267
   10,11-dihydro-LTB4-CoA [cytosol] -> 10,11-dihydro-LTB4-CoA [mitochondria]

1874. MAR01284
   10,11-dihydro-12-epi-LTB4 [cytosol] <-> 10,11-dihydro-12-epi-LTB4 [mitochondria]

1875. MAR01572
   HMG-CoA [cytosol] <-> HMG-CoA [mitochondria]

1876. MAR01602
   5beta-cholestan-3alpha,7alpha,12alpha-triol [cytosol] <-> 5beta-cholestan-3alpha,7alpha,12alpha-triol [mitochondria]
   Evidence: PMID 12543708

1877. MAR01925
   cholesterol-STAR [cytosol] <-> cholesterol-STAR [mitochondria]

1878. MAR01930
   isocaproic-aldehyde [mitochondria] -> isocaproic-aldehyde [cytosol]

1879. MAR08100
   isocaproic-aldehyde [cytosol] <-> isocaproic-aldehyde [extracellular]

1880. 4-Methylpentanal Transport, Endoplasmatic Reticulum
   isocaproic-aldehyde [cytosol] <-> isocaproic-aldehyde [endoplasmic reticulum]
   Evidence: PMID 8428987

1881. MAR01936
   pregnenolone [cytosol] <-> pregnenolone [mitochondria]

1882. MAR01994
   11-deoxycortisol [cytosol] -> 11-deoxycortisol [mitochondria]
   Evidence: PMID 15583024

1883. MAR01997
   cortisol [cytosol] <-> cortisol [mitochondria]

1884. MAR02008
   11-deoxycorticosterone [cytosol] -> 11-deoxycorticosterone [mitochondria]
   Evidence: PMID 15583024

1885. MAR02012
   aldosterone [mitochondria] -> aldosterone [cytosol]

1886. MAR02013
   aldosterone [cytosol] <-> aldosterone [extracellular]

1887. MAR02065
   estrone-2,3-quinone [cytosol] <-> estrone-2,3-quinone [mitochondria]

1888. MAR02080
   estrone-3,4-quinone [cytosol] <-> estrone-3,4-quinone [mitochondria]

1889. MAR02094
   17beta-estradiol-3,4-quinone [cytosol] + H+ [inner mitochondria] -> 17beta-estradiol-3,4-quinone [mitochondria] + H+ [mitochondria]

1890. MAR02105
   17beta-estradiol-2,3-quinone [cytosol] <-> 17beta-estradiol-2,3-quinone [mitochondria]

1891. MAR03762
   2-methyl-3-oxopropanoate [cytosol] <-> 2-methyl-3-oxopropanoate [mitochondria]

1892. MAR03789
   methylmalonate [cytosol] <-> methylmalonate [mitochondria]

1893. MAR03818
   L-glutamate 5-semialdehyde [cytosol] <-> L-glutamate 5-semialdehyde [mitochondria]

1894. MAR03946
   H2O2 [cytosol] <-> H2O2 [mitochondria]

1895. MAR03954
   aminoacetone [mitochondria] -> aminoacetone [cytosol]

1896. Assumed Passive Diffusion into Extracellular Space
   aminoacetone [extracellular] <-> aminoacetone [cytosol]

1897. MAR04205
   thiamin-PP [cytosol] + H+ [inner mitochondria] -> H+ [mitochondria] + thiamin-PP [mitochondria]

1898. MAR04266
   nicotinamide D-ribonucleotide [cytosol] <-> nicotinamide D-ribonucleotide [mitochondria]

1899. MAR04684
   phenylacetaldehyde [cytosol] + H+ [inner mitochondria] -> H+ [mitochondria] + phenylacetaldehyde [mitochondria]

1900. Intracellular Transport of Pacald
   phenylacetaldehyde [cytosol] <-> phenylacetaldehyde [mitochondria]

1901. MAR04720
   pantetheine [cytosol] <-> pantetheine [mitochondria]

1902. MAR04729
   N-pantothenoylcysteine [cytosol] <-> N-pantothenoylcysteine [mitochondria]

1903. MAR04754
   protoporphyrinogen IX [cytosol] -> protoporphyrinogen IX [mitochondria]
   Genes: ABCB6

1904. MAR04756
   protoporphyrin [cytosol] <-> protoporphyrin [mitochondria]
   Genes: ABCB6

1905. MAR04760
   heme [cytosol] <-> heme [mitochondria]
   Genes: ABCB6
   Evidence: PMID 17785948

1906. MAR04843
   GDP [cytosol] + GTP [mitochondria] <-> GDP [mitochondria] + GTP [cytosol]
   Genes: ALDH3A1 or ALDH1A3
   Evidence: PMID 11078702

1907. MAR04850
   dUMP [mitochondria] -> dUMP [cytosol]
   Evidence: PMID 12657464, 14519855, 16194150

1908. MAR07859
   dUMP [cytosol] <-> dUMP [nucleus]

1909. MAR04870
   malonate [cytosol] + Pi [mitochondria] -> malonate [mitochondria] + Pi [cytosol]
   Genes: SLC25A10
   Evidence: PMID 14598172, 10585886, 4424886, 4441366, 5099217, 8329439

1910. MAR04874
   NH3 [cytosol] <-> NH3 [mitochondria]
   Evidence: PMID 3888072

1911. MAR04888
   H2O [cytosol] <-> H2O [mitochondria]
   Genes: AQP8
   Evidence: PMID 3888072, 4684694

1912. MAR04898
   O2 [cytosol] <-> O2 [mitochondria]

1913. MAR04905
   ATP [cytosol] + Pi [mitochondria] -> ATP [mitochondria] + Pi [cytosol]
   Evidence: PMID 8132483

1914. MAR04914
   CoA [cytosol] <-> CoA [mitochondria]
   Genes: SLC25A42 or SLC25A16
   Evidence: PMID 14598172, 19429682

1915. MAR04922
   CO2 [cytosol] <-> CO2 [mitochondria]
   Evidence: PMID 3888072, 911815

1916. MAR04951
   urea [cytosol] <-> urea [mitochondria]
   Genes: AQP9
   Evidence: PMID 10505683, 10747366, 11546670, 12571750, 12856182, 8514890, 9124577

1917. MAR04979
   thymine [cytosol] -> thymine [mitochondria]
   Evidence: PMID 12838422, 168203, 3728675, 8438778, 12006583, 14747464, 16595656, 17187757, 17279066, 6778226, 7479738, 7419607, 1260500

1918. MAR04998
   dGMP [mitochondria] -> dGMP [cytosol]

1919. MAR08492
   dGMP [cytosol] <-> dGMP [lysosome]

1920. MAR13085
   dGMP [cytosol] <-> dGMP [nucleus]

1921. MAR05014
   dihydrothymine [mitochondria] -> dihydrothymine [cytosol]
   Evidence: PMID 1260500

1922. Transport of 5, 6-Dihydrothymine, Sodium Symport, EC 3.1.1.4
   dihydrothymine [cytosol] + Na+ [cytosol] <-> Na+ [extracellular] + dihydrothymine [extracellular]

1923. Transport of 5, 6-Dihydrothymine, Diffusion, EC 3.1.1.4
   dihydrothymine [cytosol] <-> dihydrothymine [extracellular]

1924. MAR05022
   NH4+ [cytosol] <-> NH4+ [mitochondria]
   Genes: RHCG or RHBG or RHAG

1925. MAR05036
   guanosine [mitochondria] -> guanosine [cytosol]
   Genes: SLC29A1
   Evidence: PMID 12838422, 12006583, 14747464, 16595656, 17187757, 17279066, 7479738

1926. MAR05037
   guanosine [cytosol] <-> guanosine [extracellular]
   Genes: SLC29A2 or SLC29A1
   Evidence: PMID 12838422, 12006583, 14747464, 16595656, 17187757, 17279066, 7479738

1927. MAR05129
   guanosine [extracellular] + Na+ [extracellular] -> guanosine [cytosol] + Na+ [cytosol]
   Genes: SLC28A3 or SLC28A2
   Evidence: PMID 12856181, 10772724

1928. MAR07729
   guanosine [cytosol] <-> guanosine [lysosome]
   Genes: SLC29A3

1929. Guanosine Transport in via Proton Symport Reversible
   guanosine [extracellular] + H+ [extracellular] <-> guanosine [cytosol] + H+ [cytosol]
   Genes: SLC28A3

1930. MAR06360
   guanosine [extracellular] + 2 Na+ [extracellular] -> guanosine [cytosol] + 2 Na+ [cytosol]
   Genes: SLC28A3
   Evidence: PMID 12856181

1931. MAR05043
   Pi [cytosol] + H+ [inner mitochondria] -> H+ [mitochondria] + Pi [mitochondria]
   Genes: SLC25A3
   Evidence: PMID 14598172, 18406340, 2670944, 8132483

1932. MAR05222
   mitoApo-[ACP] [cytosol] -> mitoApo-[ACP] [mitochondria]

1933. MAR05223
   mitothioredoxin [cytosol] -> mitothioredoxin [mitochondria]

1934. MAR05225
   STAR [mitochondria] -> STAR [cytosol]

1935. MAR05224
   STAR [cytosol] -> STAR [lysosome]

1936. MAR05227
   apocytochrome-C [cytosol] <-> apocytochrome-C [mitochondria]

1937. MAR05304
   dTMP [cytosol] <-> dTMP [mitochondria]
   Evidence: PMID 17124168

1938. MAR05361
   propanoyl-CoA [cytosol] <-> propanoyl-CoA [mitochondria]

1939. ATP:ADP phosphatransferase
   ADP [cytosol] + ATP [mitochondria] <-> ADP [mitochondria] + ATP [cytosol]
   Genes: SLC25A5 or SLC25A4 or SLC25A6
   Evidence: PMID 1459, 18406340, 8132483, 14598172

1940. MAR06338
   ATP [mitochondria] + dATP [cytosol] -> ATP [cytosol] + dATP [mitochondria]
   Genes: SLC25A19
   Evidence: PMID 14598172

1941. MAR06339
   ATP [mitochondria] + dGTP [cytosol] -> ATP [cytosol] + dGTP [mitochondria]
   Genes: SLC25A19
   Evidence: PMID 14598172

1942. MAR06340
   ATP [mitochondria] + dUTP [cytosol] -> ATP [cytosol] + dUTP [mitochondria]
   Genes: SLC25A19
   Evidence: PMID 14598172

1943. MAR06341
   ADP [mitochondria] + dATP [cytosol] -> ADP [cytosol] + dATP [mitochondria]
   Genes: SLC25A19
   Evidence: PMID 14598172

1944. MAR06342
   ADP [mitochondria] + dGTP [cytosol] -> ADP [cytosol] + dGTP [mitochondria]
   Genes: SLC25A19
   Evidence: PMID 14598172

1945. MAR06343
   ADP [mitochondria] + dUTP [cytosol] -> ADP [cytosol] + dUTP [mitochondria]
   Genes: SLC25A19
   Evidence: PMID 14598172

1946. MAR06408
   dihydrolipoamide [cytosol] + H+ [inner mitochondria] -> dihydrolipoamide [mitochondria] + H+ [mitochondria]

1947. MAR06438
   3-carboxy-alpha-chromanol [cytosol] <-> 3-carboxy-alpha-chromanol [mitochondria]

1948. MAR06454
   gamma-carboxyethyl-hydroxychroman [mitochondria] -> gamma-carboxyethyl-hydroxychroman [cytosol]

1949. MAR06455
   5-carboxy-gamma-chromanol [mitochondria] + H+ [mitochondria] -> 5-carboxy-gamma-chromanol [cytosol] + H+ [cytosol]

1950. MAR06469
   13-carboxy-gamma-tocopherol [cytosol] -> 13-carboxy-gamma-tocopherol [mitochondria]

1951. MAR06513
   FAD [mitochondria] + FADH2 [cytosol] <-> FAD [cytosol] + FADH2 [mitochondria]

1952. MAR06517
   hydrogen-cyanide [cytosol] <-> hydrogen-cyanide [mitochondria]

1953. MAR06618
   thioredoxin [cytosol] + H+ [inner mitochondria] -> H+ [mitochondria] + thioredoxin [mitochondria]

1954. MAR06620
   oxidized thioredoxin [cytosol] + H+ [inner mitochondria] -> H+ [mitochondria] + oxidized thioredoxin [mitochondria]

1955. MAR06890
   4-hydroxybenzoate [cytosol] <-> 4-hydroxybenzoate [mitochondria]

1956. MAR06902
   all-trans-decaprenyl-diphosphate [cytosol] <-> all-trans-decaprenyl-diphosphate [mitochondria]

1957. MAR07638
   H+ [cytosol] -> H+ [mitochondria]
   Genes: SLC25A30 or UCP3 or UCP2 or UCP1 or SLC25A27

1958. MAR07708
   glyoxalate [cytosol] <-> glyoxalate [mitochondria]

1959. MAR07757
   succinyl-CoA [cytosol] + H+ [inner mitochondria] -> H+ [mitochondria] + succinyl-CoA [mitochondria]
   Genes: DBI

1960. MAR07769
   SAH [cytosol] + SAM [mitochondria] <-> SAH [mitochondria] + SAM [cytosol]
   Genes: SLC25A26
   Evidence: PMID 14674884

1961. MAR07833
   ATP [mitochondria] + dTTP [cytosol] -> ATP [cytosol] + dTTP [mitochondria]
   Genes: SLC25A19

1962. MAR07834
   ADP [mitochondria] + dTTP [cytosol] -> ADP [cytosol] + dTTP [mitochondria]
   Genes: SLC25A19

1963. MAR07845
   ADP [mitochondria] + dCTP [cytosol] -> ADP [cytosol] + dCTP [mitochondria]
   Genes: SLC25A19

1964. MAR07846
   ATP [mitochondria] + dCTP [cytosol] -> ATP [cytosol] + dCTP [mitochondria]
   Genes: SLC25A19

1965. MAR07897
   ITP [cytosol] <-> ITP [mitochondria]

1966. MAR07899
   dITP [cytosol] <-> dITP [mitochondria]

1967. MAR07914
   10-formyl-THF-glu(5) [mitochondria] -> 10-formyl-THF-glu(5) [cytosol]

1968. MAR07915
   10-formyl-THF-glu(5) [cytosol] -> 10-formyl-THF-glu(5) [lysosome]

1969. MAR07917
   10-formyl-THF-glu(6) [mitochondria] -> 10-formyl-THF-glu(6) [cytosol]

1970. MAR07918
   10-formyl-THF-glu(6) [cytosol] -> 10-formyl-THF-glu(6) [lysosome]

1971. MAR07923
   10-formyl-THF-glu(7) [mitochondria] -> 10-formyl-THF-glu(7) [cytosol]

1972. MAR07924
   10-formyl-THF-glu(7) [cytosol] -> 10-formyl-THF-glu(7) [lysosome]

1973. MAR07995
   vitamin D2 [cytosol] <-> vitamin D2 [mitochondria]

1974. MAR07998
   25-hydroxyvitamin D2 [cytosol] <-> 25-hydroxyvitamin D2 [mitochondria]

1975. MAR08000
   (24R)-24,25-dihydroxycalciol [mitochondria] -> (24R)-24,25-dihydroxycalciol [cytosol]

1976. MAR08007
   (24R)-24,25-dihydroxycalciol [cytosol] -> (24R)-24,25-dihydroxycalciol [extracellular]

1977. MAR08001
   24R,25-dihyoxyvitamin D2 [mitochondria] -> 24R,25-dihyoxyvitamin D2 [cytosol]

1978. MAR08002
   24R,25-dihyoxyvitamin D2 [cytosol] -> 24R,25-dihyoxyvitamin D2 [extracellular]

1979. MAR08009
   calcidiol [cytosol] <-> calcidiol [mitochondria]

1980. MAR08089
   L-3-amino-isobutanoate [mitochondria] -> L-3-amino-isobutanoate [cytosol]
   Genes: ABAT

1981. MAR08090
   L-3-amino-isobutanoate [cytosol] -> L-3-amino-isobutanoate [extracellular]

1982. 3-Amino-Isobutyrate Transport, Sodium Symport
   L-3-amino-isobutanoate [extracellular] + 2 Na+ [extracellular] <-> L-3-amino-isobutanoate [cytosol] + 2 Na+ [cytosol]
   Evidence: PMID 21501141, 15058382, 18195088

1983. 3-Amino-Isobutyrate Transport, Proton Symport
   H+ [extracellular] + L-3-amino-isobutanoate [extracellular] <-> H+ [cytosol] + L-3-amino-isobutanoate [cytosol]
   Evidence: PMID 21501141, 15058382, 18195088

1984. MAR08120
   pentaglutamyl-folate(THF) [mitochondria] -> pentaglutamyl-folate(THF) [cytosol]

1985. MAR08119
   pentaglutamyl-folate(THF) [cytosol] -> pentaglutamyl-folate(THF) [lysosome]

1986. MAR08122
   hexaglutamyl-folate(DHF) [mitochondria] -> hexaglutamyl-folate(DHF) [cytosol]

1987. MAR08121
   hexaglutamyl-folate(DHF) [cytosol] -> hexaglutamyl-folate(DHF) [lysosome]

1988. MAR08124
   hexaglutamyl-folate(THF) [mitochondria] -> hexaglutamyl-folate(THF) [cytosol]

1989. MAR08123
   hexaglutamyl-folate(THF) [cytosol] -> hexaglutamyl-folate(THF) [lysosome]

1990. MAR08126
   heptaglutamyl-folate(DHF) [mitochondria] -> heptaglutamyl-folate(DHF) [cytosol]

1991. MAR08125
   heptaglutamyl-folate(DHF) [cytosol] -> heptaglutamyl-folate(DHF) [lysosome]

1992. MAR08128
   heptaglutamyl-folate(THF) [mitochondria] -> heptaglutamyl-folate(THF) [cytosol]

1993. MAR08127
   heptaglutamyl-folate(THF) [cytosol] -> heptaglutamyl-folate(THF) [lysosome]

1994. MAR08356
   acetaldehyde [cytosol] <-> acetaldehyde [mitochondria]

1995. MAR08411
   O2- [cytosol] <-> O2- [mitochondria]

1996. MAR08505
   lactaldehyde [cytosol] <-> lactaldehyde [mitochondria]

1997. MAR08510
   (R)-S-lactoylglutathione [cytosol] <-> (R)-S-lactoylglutathione [mitochondria]

1998. MAR08562
   indole-3-acetaldehyde [cytosol] <-> indole-3-acetaldehyde [mitochondria]

1999. MAR08614
   cob(II)alamin [cytosol] -> cob(II)alamin [mitochondria]
   Genes: MMAA

2000. MAR08627
   N-acetyl-L-aspartate [mitochondria] -> N-acetyl-L-aspartate [cytosol]

2001. Transport of N-Acetyl-L-Aspartate
   3 Na+ [cytosol] + N-acetyl-L-aspartate [cytosol] <-> 3 Na+ [extracellular] + N-acetyl-L-aspartate [extracellular]
   Evidence: PMID 15836629

2002. MAR08655
   calcitroic acid [mitochondria] -> calcitroic acid [cytosol]

2003. MAR08656
   calcitroic acid [cytosol] -> calcitroic acid [extracellular]

2004. MAR08680
   corticosterone [cytosol] <-> corticosterone [mitochondria]

2005. MAR08776
   hydroxypyruvate [cytosol] <-> hydroxypyruvate [mitochondria]

2006. MAR08785
   imidazole-4-acetaldehyde [cytosol] <-> imidazole-4-acetaldehyde [mitochondria]

2007. MAR08848
   thiocyanate [mitochondria] -> thiocyanate [cytosol]

2008. MAR06514
   thiocyanate [cytosol] <-> thiocyanate [extracellular]

2009. MAR08890
   betaine [cytosol] <-> betaine [mitochondria]

2010. MAR09174
   itaconate [cytosol] <-> itaconate [mitochondria]

2011. MAR09194
   agmatine [cytosol] <-> agmatine [mitochondria]

2012. MAR09675
   glycolate [mitochondria] <-> glycolate [cytosol]

2013. MAR07705
   glycolate [cytosol] -> glycolate [peroxisome]

2014. Diffusion of Glycolate
   glycolate [cytosol] <-> glycolate [extracellular]

2015. MAR09676
   indoleacetate [mitochondria] <-> indoleacetate [cytosol]

2016. Transport of Indole-3-Acetate
   indoleacetate [cytosol] <-> indoleacetate [extracellular]

2017. MAR09677
   L-1-pyrroline-3-hydroxy-5-carboxylate [mitochondria] <-> L-1-pyrroline-3-hydroxy-5-carboxylate [cytosol]

2018. MAR00707
   GO3P [peroxisome] -> GO3P [cytosol]
   Evidence: PMID 11275267

2019. MAR01135
   20-COOH-LTB4 [cytosol] <-> 20-COOH-LTB4 [peroxisome]

2020. MAR01144
   5-oxo-6-trans-LTB4 [cytosol] <-> 5-oxo-6-trans-LTB4 [peroxisome]

2021. MAR01172
   3-oxo-10(R)-hydroxy-octadeca-(6E,8E,12Z)-trienoate [cytosol] <-> 3-oxo-10(R)-hydroxy-octadeca-(6E,8E,12Z)-trienoate [peroxisome]

2022. MAR01188
   5-oxo-(6E)-12-epi-LTB4 [cytosol] <-> 5-oxo-(6E)-12-epi-LTB4 [peroxisome]

2023. MAR01214
   3-oxo-10(S)-hydroxy-octadeca-(6E,8E,12Z)-trienoate [cytosol] <-> 3-oxo-10(S)-hydroxy-octadeca-(6E,8E,12Z)-trienoate [peroxisome]

2024. MAR01242
   20-COOH-10,11-dihydro-LTB4 [cytosol] <-> 20-COOH-10,11-dihydro-LTB4 [peroxisome]

2025. MAR01268
   10,11-dihydro-LTB4-CoA [cytosol] -> 10,11-dihydro-LTB4-CoA [peroxisome]

2026. MAR01283
   10,11-dihydro-12-epi-LTB4 [cytosol] <-> 10,11-dihydro-12-epi-LTB4 [peroxisome]

2027. MAR01286
   leukotriene E4 [cytosol] -> leukotriene E4 [peroxisome]

2028. MAR01443
   (R)-mevalonate [cytosol] <-> (R)-mevalonate [peroxisome]
   Genes: SLC16A1
   Evidence: PMID 17180682

2029. MAR02067
   estrone-2,3-quinone [cytosol] <-> estrone-2,3-quinone [peroxisome]

2030. MAR02082
   estrone-3,4-quinone [cytosol] <-> estrone-3,4-quinone [peroxisome]

2031. MAR02093
   17beta-estradiol-3,4-quinone [cytosol] <-> 17beta-estradiol-3,4-quinone [peroxisome]

2032. MAR02104
   17beta-estradiol-2,3-quinone [cytosol] <-> 17beta-estradiol-2,3-quinone [peroxisome]

2033. MAR02407
   (6Z,9Z,12Z,15Z,18Z)-tetracosapentaenoyl-CoA [cytosol] <-> (6Z,9Z,12Z,15Z,18Z)-tetracosapentaenoyl-CoA [peroxisome]
   Genes: ABCD1

2034. MAR02509
   (6Z,9Z,12Z,15Z,18Z,21Z)-tetracosahexaenoyl-CoA [cytosol] <-> (6Z,9Z,12Z,15Z,18Z,21Z)-tetracosahexaenoyl-CoA [peroxisome]
   Genes: ABCD1

2035. MAR02547
   5-oxo-EPE [cytosol] <-> 5-oxo-EPE [peroxisome]

2036. MAR03008
   ATP [cytosol] + H2O [cytosol] + propanoyl-CoA [cytosol] -> ADP [cytosol] + H+ [cytosol] + Pi [cytosol] + propanoyl-CoA [peroxisome]
   Genes: (SSR4 and IDH3G) or BCAP31 or SLC6A8 or L1CAM or PLXNB3 or SRPK3 or DUSP9 or PDZD4 or ABCD1 or PNCK
   Evidence: PMID 18619829

2037. MAR05362
   propanoyl-CoA [cytosol] <-> propanoyl-CoA [peroxisome]